One subsystem of AGORA2 Helicobacter pylori Hp P 15b, a genome-scale metabolic model of Helicobacter pylori Hp P 15b, version 2.01: 8 reactions and 8 genes.
Reactions are grouped by the subsystem they have in other AGORA2 strains.

reaction | equation | compartment | EC | gene rule | PMID
8-amino-7-oxononanoate synthase | L-alanine + H+ + Pimeloyl-CoA <-> 8-Amino-7-oxononanoate + CO2 + CoA | cytoplasm | 2.3.1.47 | - | -
adenosylmethionine-8-amino-7-oxononanoate transaminase | 8-Amino-7-oxononanoate + S-Adenosyl-L-methionine <-> S-Adenosyl-4-methylthio-2-oxobutanoate + 7,8-Diaminononanoate | cytoplasm | 2.6.1.62 | 992108.3.1548.peg | -
dethiobiotin synthase | ATP + CO2 + 7,8-Diaminononanoate -> ADP + Dethiobiotin + 3 H+ + phosphate | cytoplasm | 6.3.3.3 | 992108.3.245.peg | -
Biotin synthase | S-Adenosyl-L-methionine + Dethiobiotin + Sulfur -> Biotin + 5-Deoxyadenosine + H+ + L-methionine | cytoplasm | 2.8.1.6 | 992108.3.1647.peg | -
Biotin sulfoxide reductase | d-biotin d-sulfoxide + H+ + NADH -> Biotin + H2O + NAD+ | cytoplasm | 1.-.-.- | WP_000028297.1 or AYS16_RS02440 | -
Biotin sulfoxide reductase | d-biotin d-sulfoxide + H+ + NADPH -> Biotin + H2O + NADP+ | cytoplasm | 1.-.-.- | AYS16_RS02440 or WP_000028297.1 | -
biotin-carboxyl-carrier-protein:carbon-dioxide ligase (ADP-forming) | Holocarboxylase (biotin covalent bound to Lys residue of apoC) + ATP + Bicarbonate -> ADP + Carboxybiotin-carboxyl-carrier protein + H+ + phosphate | cytoplasm | - | unknown gene and AYS16_RS02255 and unknown gene and AYS16_RS02260 | -
Malonyl-CoA methyltransferase BioC | S-Adenosyl-L-methionine + Malonyl-CoA -> S-Adenosyl-L-homocysteine + Malonyl-CoA methyl ester | cytoplasm | 2.1.1.197 | 992108.3.669_2.peg | -

Genes: 992108.3.1548.peg, WP_000028297.1, AYS16_RS02440, AYS16_RS02255, AYS16_RS02260, 992108.3.1647.peg, 992108.3.245.peg, 992108.3.669_2.peg

Subsystem: Biotin metabolism